Nitrogen metabolism in Salmonella enterica subsp enterica serovar Agona str 19 F 03
Subsystem of AGORA2 Salmonella enterica subsp enterica serovar Agona str 19 F 03, a genome-scale metabolic model of Salmonella enterica subsp enterica serovar Agona str 19 F 03, version 2.01. It holds 4 reactions and 4 genes.

reaction | equation | compartment | EC | gene rule | PMID
NADH:hydroxylamine oxidoreductase | H2O + NAD+ + Ammonium ⇌ 2 H+ + Hydroxylamine + NADH | cytosol | - | WP_000458785.1 or SA19_RS14235 | -
nitric oxide dioxygenase | NADH + 2 Nitric oxide + 2 O2 → H+ + NAD+ + 2 Nitrate | cytosol | 1.14.12.17 | 1265668.3.836_88.peg | -
nitric oxide dioxygenase | NADPH + 2 Nitric oxide + 2 O2 → H+ + NADP+ + 2 Nitrate | cytosol | 1.14.12.17 | 1265668.3.836_88.peg | -
Ureidoglycolate hydrolase | H2O + 2 H+ + (-)-Ureidoglycolate → CO2 + glyoxylate + 2 Ammonium | cytosol | 3.5.3.19 | SA19_RS15405 | -

Genes: WP_000458785.1, SA19_RS14235, 1265668.3.836_88.peg, SA19_RS15405